Folate transport and metabolism - Brucella sp. 09RB8471
KEGG pathway brj04981
Organism: Brucella sp. 09RB8471 (Prokaryotes > Bacteria > Alphaproteobacteria > Brucella)
Projected from a reference pathway through KEGG orthologs, so not all of it need apply to this organism.
Class: Organismal Systems > Digestive system

Genes:
* BKD03_13215: 5-formyltetrahydrofolate cyclo-ligase [K01934; EC 6.3.3.2]
* BKD03_14955: diacylglycerol kinase [K00287; EC 1.5.1.3]
* glyA (BKD03_07110): serine hydroxymethyltransferase [K00600; EC 2.1.2.1]
* BKD03_14950: thymidylate synthase [K00560; EC 2.1.1.45]
* BKD03_09895: methionine synthase [K00548; EC 2.1.1.13]
